Transport, extracellular in Alicycliphilus denitrificans K601
Subsystem of KBase model GCF_000204645.1, a genome-scale metabolic model of Alicycliphilus denitrificans K601. It holds 4 reactions and 3 genes.
The model file names no subsystems; reactions are grouped by the subsystem or pathway that their identifiers have in BiGG, VMH, KEGG or MetaCyc, so a group may be only a fragment of its pathway.

1. Na+/Proline-L symporter
   L-Proline [extracellular space] + Na+ [extracellular space] <=> L-Proline [cytosol] + Na+ [cytosol]
   Genes: ALIDE2_RS15465

2. L-lactate reversible transport via proton symport
   H+ [extracellular space] + L-Lactate [extracellular space] <=> H+ [cytosol] + L-Lactate [cytosol]
   Genes: ALIDE2_RS22945

3. phosphate transport in/out via three Na+ symporter, EC 2.A.58.-.-
   Phosphate [extracellular space] + 3 Na+ [extracellular space] <=> Phosphate [cytosol] + 3 Na+ [cytosol]
   Genes: ALIDE2_RS18475

4. calcium transport in/out via proton antiporter, EC 2.A.19.-.-
   Ca2+ [extracellular space] + H+ [cytosol] => Ca2+ [cytosol] + H+ [extracellular space]

Genes: ALIDE2_RS15465, ALIDE2_RS22945, ALIDE2_RS18475